Pathway: Metabolic pathways - Mycobacterium tuberculosis F11 (part 4 of 8)
KEGG pathway mtf01100
Organism: Mycobacterium tuberculosis F11 (Prokaryotes > Bacteria > Actinomycetota > Mycobacterium)
Projected from a reference pathway through KEGG orthologs, so not all of it need apply to this organism.

## Proline biosynthesis, glutamate => proline (module M00015, complete in this genome)
(1) L-Glutamate <=> L-Glutamyl 5-phosphate. ATP + L-Glutamate <=> ADP + L-Glutamyl 5-phosphate (R00239, EC 2.7.2.11). Catalysed by glutamate 5-kinase: TBFG_12466.
(2) L-Glutamyl 5-phosphate <=> L-Glutamate 5-semialdehyde. L-Glutamate 5-semialdehyde + Orthophosphate + NADP+ <=> L-Glutamyl 5-phosphate + NADPH + H+ (R03313, EC 1.2.1.41). Catalysed by glutamate-5-semialdehyde dehydrogenase: TBFG_12455.
(3) L-Glutamate 5-semialdehyde <=> (S)-1-Pyrroline-5-carboxylate. L-Glutamate 5-semialdehyde <=> (S)-1-Pyrroline-5-carboxylate + H2O (R03314). Non-enzymatic.
(4) (S)-1-Pyrroline-5-carboxylate <=> L-Proline. Reaction R01251 (TBFG_10509), as in step 3 of module M00972.

## Acylglycerol degradation (module M00098, complete in this genome)
(1) Triacylglycerol <=> 1,2-Diacyl-sn-glycerol. Triacylglycerol + H2O <=> 1,2-Diacyl-sn-glycerol + Fatty acid (R02250, EC 3.1.1.3). Catalysed by triacylglycerol lipase: TBFG_13114.
(2) 1,2-Diacyl-sn-glycerol <=> 1-Acylglycerol. 1,2-Diacyl-sn-glycerol + H2O <=> 1-Acylglycerol + Fatty acid (R02687, EC 3.1.1.3). Catalysed by triacylglycerol lipase: TBFG_13114.
(3) 1-Acylglycerol <=> Glycerol. 1-Acylglycerol + H2O <=> Glycerol + Fatty acid (R01351, EC 3.1.1.23). Catalysed by acylglycerol lipase: TBFG_10184.

## Propanoyl-CoA metabolism, propanoyl-CoA => succinyl-CoA (module M00741, complete in this genome)
(1) Propanoyl-CoA <=> (S)-Methylmalonyl-CoA. ATP + Propanoyl-CoA + HCO3- <=> ADP + Orthophosphate + (S)-Methylmalonyl-CoA (R01859, EC 6.4.1.3). Catalysed by acetyl-CoA/propionyl-CoA/long-chain acyl-CoA carboxylase, biotin carboxylase, biotin carboxyl carrier protein: TBFG_13314; acetyl-CoA/propionyl-CoA carboxylase carboxyl transferase subunit: TBFG_12276; propionyl-CoA/long-chain acyl-CoA carboxylase carboxyl transferase subunit: TBFG_13309; acyl-CoA carboxylase epsilon subunit: TBFG_13310.
(2) (S)-Methylmalonyl-CoA <=> (R)-Methylmalonyl-CoA. (R)-Methylmalonyl-CoA <=> (S)-Methylmalonyl-CoA (R02765, EC 5.1.99.1). Catalysed by methylmalonyl-CoA/ethylmalonyl-CoA epimerase: TBFG_11354.
(3) (R)-Methylmalonyl-CoA <=> Succinyl-CoA (R00833, EC 5.4.99.2). Catalysed by methylmalonyl-CoA mutase: TBFG_11522, TBFG_11523.

## Dissimilatory nitrate reduction, nitrate => ammonia (module M00530, complete in this genome)
(1) Nitrate <=> Nitrite. Nitrite + Acceptor + H2O <=> Nitrate + Reduced acceptor (R00798, EC 1.7.99.-). Catalysed by nitrate reductase / nitrite oxidoreductase, alpha subunit: TBFG_11186, TBFG_11754; nitrate reductase / nitrite oxidoreductase, beta subunit: TBFG_11187; nitrate reductase gamma subunit: TBFG_11189. Alternatively: Nitrate + Hydroquinone <=> Nitrite + Quinone + H2O (R09497, EC 1.7.5.1). Catalysed by nitrate reductase / nitrite oxidoreductase, alpha subunit: TBFG_11186, TBFG_11754; nitrate reductase / nitrite oxidoreductase, beta subunit: TBFG_11187; nitrate reductase gamma subunit: TBFG_11189.
(2) Nitrite <=> Ammonia. Ammonia + 3 NAD+ + 2 H2O <=> Nitrite + 3 NADH + 3 H+ (R00787, EC 1.7.1.15). Catalysed by nitrite reductase (NADH) large subunit: TBFG_10255; nitrite reductase (NADH) small subunit: TBFG_10256.

## Pyruvate oxidation, pyruvate => acetyl-CoA (module M00307, complete in this genome)
(1) Pyruvate + Thiamin diphosphate => 2-(alpha-Hydroxyethyl)thiamine diphosphate. Pyruvate + Thiamin diphosphate <=> 2-(alpha-Hydroxyethyl)thiamine diphosphate + CO2 (R00014, EC 1.2.4.1, 2.2.1.6). Catalysed by pyruvate dehydrogenase E1 component: TBFG_12270; acetolactate synthase I/II/III large subunit: TBFG_13018, TBFG_13507, TBFG_13543; acetolactate synthase I/III small subunit: TBFG_13017.
(2) 2-(alpha-Hydroxyethyl)thiamine diphosphate + Enzyme N6-(lipoyl)lysine <=> [Dihydrolipoyllysine-residue acetyltransferase] S-acetyldihydrolipoyllysine + Thiamin diphosphate (R03270, EC 1.2.4.1). Catalysed by pyruvate dehydrogenase E1 component: TBFG_12270.
(3) [Dihydrolipoyllysine-residue acetyltransferase] S-acetyldihydrolipoyllysine => Acetyl-CoA + Enzyme N6-(dihydrolipoyl)lysine. Acetyl-CoA + Enzyme N6-(dihydrolipoyl)lysine <=> CoA + [Dihydrolipoyllysine-residue acetyltransferase] S-acetyldihydrolipoyllysine (R02569, EC 2.3.1.12). Catalysed by pyruvate dehydrogenase E2 component (dihydrolipoyllysine-residue acetyltransferase): TBFG_12243.
Alternative to steps 1-3: Pyruvate <=> Acetyl-CoA. Pyruvate + CoA + NAD+ <=> Acetyl-CoA + CO2 + NADH + H+ (R00209, EC 1.2.1.104). Catalysed by pyruvate dehydrogenase E1 component: TBFG_12270; dihydrolipoyl dehydrogenase: TBFG_10469; pyruvate dehydrogenase E2 component (dihydrolipoyllysine-residue acetyltransferase): TBFG_12243. Alternatively: 2 Reduced ferredoxin + Acetyl-CoA + CO2 + 2 H+ <=> 2 Oxidized ferredoxin + Pyruvate + CoA (R01196, EC 1.2.7.11). Catalysed by 2-oxoglutarate/2-oxoacid ferredoxin oxidoreductase subunit alpha: TBFG_12480; 2-oxoglutarate/2-oxoacid ferredoxin oxidoreductase subunit beta: TBFG_12479.
(4) Enzyme N6-(dihydrolipoyl)lysine <=> Enzyme N6-(lipoyl)lysine. Reaction R07618 (TBFG_10469), as in step 6 of module M00009.

## Phosphatidylethanolamine (PE) biosynthesis, PA => PS => PE (module M00093, complete in this genome)
(1) Phosphatidate <=> CDP-diacylglycerol. CTP + Phosphatidate <=> Diphosphate + CDP-diacylglycerol (R01799, EC 2.7.7.41). Catalysed by phosphatidate cytidylyltransferase: TBFG_12895.
(2) CDP-diacylglycerol <=> Phosphatidylserine. CDP-diacylglycerol + L-Serine <=> CMP + Phosphatidylserine (R01800, EC 2.7.8.8). Catalysed by CDP-diacylglycerol---serine O-phosphatidyltransferase: TBFG_10441.
(3) Phosphatidylserine <=> Phosphatidylethanolamine. Phosphatidylserine <=> Phosphatidylethanolamine + CO2 (R02055, EC 4.1.1.65). Catalysed by phosphatidylserine decarboxylase: TBFG_10442.

## GDP-Man biosynthesis, Fru-6P => GDP-Man (module M01000, complete in this genome)
(1) D-Fructose 6-phosphate <=> D-Mannose 6-phosphate. D-Mannose 6-phosphate <=> D-Fructose 6-phosphate (R00772, EC 5.3.1.8). Catalysed by mannose-6-phosphate isomerase: TBFG_13284.
(2) D-Mannose 6-phosphate <=> D-Mannose 1-phosphate (R01818, EC 5.4.2.8). Catalysed by phosphomannomutase: TBFG_13286, TBFG_13337.
(3) D-Mannose 1-phosphate <=> GDP-mannose. GTP + D-Mannose 1-phosphate <=> Diphosphate + GDP-mannose (R00885, EC 2.7.7.13). Catalysed by mannose-1-phosphate guanylyltransferase: TBFG_13293.

## GDP-D-Rha biosynthesis, GDP-Man => GDP-D-Rha (module M01018, complete in this genome)
(1) GDP-mannose <=> GDP-4-dehydro-6-deoxy-D-mannose. GDP-mannose <=> GDP-4-dehydro-6-deoxy-D-mannose + H2O (R00888, EC 4.2.1.47). Catalysed by GDPmannose 4,6-dehydratase: TBFG_11545.
(2) GDP-4-dehydro-6-deoxy-D-mannose <=> GDP-6-deoxy-D-mannose. GDP-6-deoxy-D-mannose + NAD+ <=> GDP-4-dehydro-6-deoxy-D-mannose + NADH + H+ (R03397, EC 1.1.1.281). Catalysed by GDP-4-dehydro-6-deoxy-D-mannose reductase: TBFG_10113. Alternatively: GDP-6-deoxy-D-mannose + NADP+ <=> GDP-4-dehydro-6-deoxy-D-mannose + NADPH + H+ (R03399, EC 1.1.1.281). Catalysed by GDP-4-dehydro-6-deoxy-D-mannose reductase: TBFG_10113.

## Cysteine biosynthesis, serine => cysteine (module M00021, complete in this genome)
(1) L-Serine <=> O-Acetyl-L-serine. L-Serine + Acetyl-CoA <=> O-Acetyl-L-serine + CoA (R00586, EC 2.3.1.30). Catalysed by serine O-acetyltransferase: TBFG_12359.
(2) O-Acetyl-L-serine + Hydrogen sulfide <=> L-Cysteine. O-Acetyl-L-serine + Hydrogen sulfide <=> L-Cysteine + Acetate (R00897, EC 2.5.1.47). Catalysed by cysteine synthase: TBFG_12358.

## UDP-Gal biosynthesis, Gal => UDP-Gal (module M00554, complete in this genome)
(1) alpha-D-Galactose <=> alpha-D-Galactose 1-phosphate. ATP + alpha-D-Galactose <=> ADP + alpha-D-Galactose 1-phosphate (R01092, EC 2.7.1.6). Catalysed by galactokinase: TBFG_10631.
(2) alpha-D-Galactose 1-phosphate <=> UDP-alpha-D-galactose. UDP-glucose + alpha-D-Galactose 1-phosphate <=> D-Glucose 1-phosphate + UDP-alpha-D-galactose (R00955, EC 2.7.7.12). Catalysed by UDPglucose--hexose-1-phosphate uridylyltransferase: TBFG_10629, TBFG_10630.

## Phosphate acetyltransferase-acetate kinase pathway, acetyl-CoA => acetate (module M00579, complete in this genome)
(1) Acetyl-CoA <=> Acetyl phosphate. Acetyl-CoA + Orthophosphate <=> CoA + Acetyl phosphate (R00230, EC 2.3.1.8). Catalysed by phosphate acetyltransferase: TBFG_10413.
(2) Acetyl phosphate <=> Acetate. ATP + Acetate <=> ADP + Acetyl phosphate (R00315, EC 2.7.2.1). Catalysed by acetate kinase: TBFG_10414.

## UDP-Galf biosynthesis, UDP-Glc => UDP-Galf (module M01004, complete in this genome)
(1) UDP-glucose <=> UDP-alpha-D-galactose (R00291, EC 5.1.3.2). Catalysed by UDP-glucose 4-epimerase: TBFG_10512, TBFG_13505, TBFG_13665.
(2) UDP-alpha-D-galactose <=> UDP-alpha-D-galactofuranose (R00505, EC 5.4.99.9). Catalysed by UDP-galactopyranose mutase: TBFG_13843.

## Tetrahydrofolate biosynthesis, GTP => THF (module M00126, partly present)
(1) GTP <=> Formamidopyrimidine nucleoside triphosphate. GTP + H2O <=> Formamidopyrimidine nucleoside triphosphate (R00428, EC 3.5.4.16). Catalysed by GTP cyclohydrolase IA: TBFG_13641.
(2) Formamidopyrimidine nucleoside triphosphate <=> 2,5-Diaminopyrimidine nucleoside triphosphate. Formamidopyrimidine nucleoside triphosphate + H2O <=> 2,5-Diaminopyrimidine nucleoside triphosphate + Formate (R05046, EC 3.5.4.16). Catalysed by GTP cyclohydrolase IA: TBFG_13641.
(3) 2,5-Diaminopyrimidine nucleoside triphosphate <=> 2,5-Diamino-6-(5'-triphosphoryl-3',4'-trihydroxy-2'-oxopentyl)-amino-4-oxopyrimidine (R05048, EC 3.5.4.16). Catalysed by GTP cyclohydrolase IA: TBFG_13641.
(4) 2,5-Diamino-6-(5'-triphosphoryl-3',4'-trihydroxy-2'-oxopentyl)-amino-4-oxopyrimidine <=> 7,8-Dihydroneopterin 3'-triphosphate. 7,8-Dihydroneopterin 3'-triphosphate + H2O <=> 2,5-Diamino-6-(5'-triphosphoryl-3',4'-trihydroxy-2'-oxopentyl)-amino-4-oxopyrimidine (R04639, EC 3.5.4.16). Catalysed by GTP cyclohydrolase IA: TBFG_13641.
(5) 7,8-Dihydroneopterin 3'-triphosphate <=> Dihydroneopterin phosphate. Reaction R04638. No gene is listed for this step.
(6) Dihydroneopterin phosphate <=> 7,8-Dihydroneopterin. Reaction R04621. No gene is listed for this step.
(7) 7,8-Dihydroneopterin <=> 6-(Hydroxymethyl)-7,8-dihydropterin. 7,8-Dihydroneopterin <=> Glycolaldehyde + 6-(Hydroxymethyl)-7,8-dihydropterin (R03504, EC 4.1.2.25). Catalysed by 7,8-dihydroneopterin aldolase/epimerase/oxygenase: TBFG_13639.
(8) 6-(Hydroxymethyl)-7,8-dihydropterin <=> 6-Hydroxymethyl-7,8-dihydropterin diphosphate. ATP + 6-(Hydroxymethyl)-7,8-dihydropterin <=> AMP + 6-Hydroxymethyl-7,8-dihydropterin diphosphate (R03503, EC 2.7.6.3). Catalysed by 2-amino-4-hydroxy-6-hydroxymethyldihydropteridine diphosphokinase: TBFG_13638.
(9) From the product of step 7: 6-(Hydroxymethyl)-7,8-dihydropterin <=> Dihydropteroate. 6-(Hydroxymethyl)-7,8-dihydropterin + 4-Aminobenzoate <=> Dihydropteroate + H2O (R03066, EC 2.5.1.15). Catalysed by dihydropteroate synthase: TBFG_13640.
(10) From the product of step 8: 6-Hydroxymethyl-7,8-dihydropterin diphosphate <=> Dihydropteroate. 6-Hydroxymethyl-7,8-dihydropterin diphosphate + 4-Aminobenzoate <=> Diphosphate + Dihydropteroate (R03067, EC 2.5.1.15). Catalysed by dihydropteroate synthase: TBFG_13640.
(11) Dihydropteroate <=> Dihydrofolate. ATP + Dihydropteroate + L-Glutamate <=> ADP + Orthophosphate + Dihydrofolate (R02237, EC 6.3.2.12, 6.3.2.17). Catalysed by dihydrofolate synthase / folylpolyglutamate synthase: TBFG_12473.
(12) Dihydrofolate <=> Tetrahydrofolate. Tetrahydrofolate + NAD+ <=> Dihydrofolate + NADH + H+ (R00936, EC 1.5.1.3). Catalysed by dihydrofolate reductase: TBFG_12776. Alternatively: Tetrahydrofolate + NADP+ <=> Dihydrofolate + NADPH + H+ (R00939, EC 1.5.1.3). Catalysed by dihydrofolate reductase: TBFG_12776.

## Reductive citrate cycle (Arnon-Buchanan cycle) (module M00173, partly present)
(1) Acetyl-CoA <=> Pyruvate. Reaction R01196 (TBFG_12480, TBFG_12479), as in the alternative to steps 1-3 of module M00307.
(2) Pyruvate <=> Phosphoenolpyruvate. ATP + Pyruvate + Orthophosphate <=> AMP + Phosphoenolpyruvate + Diphosphate (R00206, EC 2.7.9.1). Catalysed by pyruvate, orthophosphate dikinase: TBFG_11150.
(3) Phosphoenolpyruvate <=> Oxaloacetate. Reaction R00345. No gene is listed for this step.
Alternative to steps 2-3: Pyruvate <=> Oxaloacetate. ATP + Pyruvate + HCO3- <=> ADP + Orthophosphate + Oxaloacetate (R00344, EC 6.4.1.1). Catalysed by pyruvate carboxylase: TBFG_12982.
(4) Oxaloacetate <=> (S)-Malate. Reaction R00342 (TBFG_11265), as in step 10 of module M00009.
(5) (S)-Malate <=> Fumarate. Reaction R01082 (TBFG_11119), as in step 9 of module M00009.
(6) Fumarate <=> Succinate. Reaction R02164 (TBFG_10251, TBFG_13349, TBFG_10250, TBFG_13350, TBFG_13347, TBFG_13348, TBFG_11584, TBFG_11585, TBFG_11586, TBFG_11587), as in step 8 of module M00009.
(7) Succinate <=> Succinyl-CoA. Reaction R00405 (TBFG_10970, TBFG_10969), as in step 7 of module M00009.
(8) Succinyl-CoA <=> 2-Oxoglutarate. Reaction R01197 (TBFG_12480, TBFG_12479), as in the alternative to steps 4-5 of module M00009.
(9) 2-Oxoglutarate <=> Isocitrate. Reaction R00267 (TBFG_10066, TBFG_13371), as in step 3 of module M00009.
(10) Isocitrate <=> cis-Aconitate. Reaction R01900 (TBFG_11504), as in step 2 of module M00009.
(11) cis-Aconitate <=> Citrate. Reaction R01325 (TBFG_11504), as in step 2 of module M00009.
(12) Citrate <=> (3S)-Citryl-CoA. Reaction R01322. No gene is listed for this step.
(13) (3S)-Citryl-CoA <=> Oxaloacetate + Acetyl-CoA. Reaction R00354. No gene is listed for this step.

## Cobalamin biosynthesis, aerobic, uroporphyrinogen III => precorrin 2 => cobyrinate a,c-diamide (module M00925, partly present)
(1) Uroporphyrinogen III <=> Precorrin 2. Reaction R03194 (TBFG_12862, TBFG_10522), as in step 6 of module M00846.
(2) Precorrin 2 <=> Precorrin 3A. S-Adenosyl-L-methionine + Precorrin 2 <=> S-Adenosyl-L-homocysteine + Precorrin 3A + H+ (R03948, EC 2.1.1.130). Catalysed by precorrin-2 C20-methyltransferase / precorrin-3B C17-methyltransferase: TBFG_12102.
(3) Precorrin 3A <=> Precorrin 3B. Precorrin 3A + Oxygen + NADH + H+ <=> Precorrin 3B + NAD+ + H2O (R05217, EC 1.14.13.83). Catalysed by precorrin-3B synthase: TBFG_12100.
(4) Precorrin 3B <=> Precorrin 4. S-Adenosyl-L-methionine + Precorrin 3B <=> S-Adenosyl-L-homocysteine + Precorrin 4 (R05180, EC 2.1.1.131). Catalysed by precorrin-2 C20-methyltransferase / precorrin-3B C17-methyltransferase: TBFG_12102.
(5) Precorrin 4 <=> Precorrin 5. S-Adenosyl-L-methionine + Precorrin 4 <=> S-Adenosyl-L-homocysteine + Precorrin 5 (R05181, EC 2.1.1.133). Catalysed by precorrin-4/cobalt-precorrin-4 C11-methyltransferase: TBFG_12107.
(6) Precorrin 5 <=> Precorrin 6X. Reaction R05219. No gene is listed for this step.
(7) Precorrin 6X <=> Precorrin 6Y. Precorrin 6Y + NADP+ <=> Precorrin 6X + NADPH + H+ (R05150, EC 1.3.1.54). Catalysed by precorrin-6A/cobalt-precorrin-6A reductase: TBFG_12106.
(8) Precorrin 6Y <=> Precorrin 8X. 2 S-Adenosyl-L-methionine + Precorrin 6Y <=> 2 S-Adenosyl-L-homocysteine + Precorrin 8X + CO2 (R05149, EC 2.1.1.132). Catalysed by precorrin-6B C5,15-methyltransferase / cobalt-precorrin-6B C5,C15-methyltransferase: TBFG_12108.
(9) Precorrin 8X <=> Hydrogenobyrinate (R05177, EC 5.4.99.61). Catalysed by precorrin-8X/cobalt-precorrin-8 methylmutase: TBFG_12101.
(10) Hydrogenobyrinate <=> Hydrogenobyrinate a,c diamide. Hydrogenobyrinate + 2 L-Glutamine + 2 ATP + 2 H2O <=> Hydrogenobyrinate a,c diamide + 2 Orthophosphate + 2 L-Glutamate + 2 ADP (R05224, EC 6.3.5.9). Catalysed by cobyrinic acid a,c-diamide synthase: TBFG_12863.
(11) Hydrogenobyrinate a,c diamide <=> Cob(II)yrinate a,c diamide. Hydrogenobyrinate a,c diamide + Cobalt ion + ATP + H2O <=> Cob(II)yrinate a,c diamide + Orthophosphate + ADP + H+ (R05227, EC 6.6.1.2). Catalysed by cobaltochelatase CobN: TBFG_12098.

## Heme biosynthesis, plants and bacteria, glutamate => heme (module M00121, partly present)
(1) L-Glutamate <=> L-Glutamyl-tRNA(Glu). tRNA(Glu) + L-Glutamate + ATP <=> L-Glutamyl-tRNA(Glu) + Diphosphate + AMP (R05578, EC 6.1.1.17). Catalysed by glutamyl-tRNA synthetase: TBFG_13007.
(2) L-Glutamyl-tRNA(Glu) <=> (S)-4-Amino-5-oxopentanoate. Reaction R04109 (TBFG_10520), as in step 1 of module M00926.
(3) (S)-4-Amino-5-oxopentanoate <=> 5-Aminolevulinate. Reaction R02272 (TBFG_10535), as in step 2 of module M00926.
(4) 5-Aminolevulinate <=> Porphobilinogen. Reaction R00036 (TBFG_10523), as in step 3 of module M00926.
(5) Porphobilinogen <=> Hydroxymethylbilane. Reaction R00084 (TBFG_10521), as in step 4 of module M00926.
(6) Hydroxymethylbilane <=> Uroporphyrinogen III. Reaction R03165 (TBFG_10264, TBFG_10522), as in step 5 of module M00926.
(7) Uroporphyrinogen III <=> Coproporphyrinogen III. Reaction R03197 (TBFG_12693), as in step 6 of module M00926.
(8) Coproporphyrinogen III <=> Protoporphyrinogen IX. Reaction R03220 or R06895. No gene is listed for this step.
(9) Protoporphyrinogen IX <=> Protoporphyrin. Protoporphyrinogen IX + 3 Oxygen <=> Protoporphyrin + 3 Hydrogen peroxide (R03222, EC 1.3.3.4). Catalysed by protoporphyrinogen/coproporphyrinogen III oxidase: TBFG_12692.
(10) Protoporphyrin <=> Heme. Protoporphyrin + Fe2+ <=> Heme + 2 H+ (R00310, EC 4.98.1.1). Catalysed by protoporphyrin/coproporphyrin ferrochelatase: TBFG_11514.

## Riboflavin biosynthesis, plants and bacteria, GTP => riboflavin/FMN/FAD (module M00125, partly present)
(1) GTP <=> 2,5-Diamino-6-(5-phospho-D-ribosylamino)pyrimidin-4(3H)-one. GTP + 4 H2O <=> Formate + 2,5-Diamino-6-(5-phospho-D-ribosylamino)pyrimidin-4(3H)-one + 2 Orthophosphate (R00425, EC 3.5.4.25). Catalysed by 3,4-dihydroxy 2-butanone 4-phosphate synthase / GTP cyclohydrolase II: TBFG_11444, TBFG_11969.
(2) 2,5-Diamino-6-(5-phospho-D-ribosylamino)pyrimidin-4(3H)-one <=> 5-Amino-6-(5'-phosphoribosylamino)uracil. 2,5-Diamino-6-(5-phospho-D-ribosylamino)pyrimidin-4(3H)-one + H2O <=> 5-Amino-6-(5'-phosphoribosylamino)uracil + Ammonia (R03459, EC 3.5.4.26). Catalysed by diaminohydroxyphosphoribosylaminopyrimidine deaminase / 5-amino-6-(5-phosphoribosylamino)uracil reductase: TBFG_11438.
(3) 5-Amino-6-(5'-phosphoribosylamino)uracil <=> 5-Amino-6-(5'-phospho-D-ribitylamino)uracil. 5-Amino-6-(5'-phospho-D-ribitylamino)uracil + NADP+ <=> 5-Amino-6-(5'-phosphoribosylamino)uracil + NADPH + H+ (R03458, EC 1.1.1.193). Catalysed by diaminohydroxyphosphoribosylaminopyrimidine deaminase / 5-amino-6-(5-phosphoribosylamino)uracil reductase: TBFG_11438.
(4) 5-Amino-6-(5'-phospho-D-ribitylamino)uracil <=> 5-Amino-6-(1-D-ribitylamino)uracil. Reaction R07280. No gene is listed for this step.
(5) New starting compound: D-Ribulose 5-phosphate <=> L-3,4-Dihydroxybutan-2-one 4-phosphate. D-Ribulose 5-phosphate <=> L-3,4-Dihydroxybutan-2-one 4-phosphate + Formate (R07281, EC 4.1.99.12). Catalysed by 3,4-dihydroxy 2-butanone 4-phosphate synthase / GTP cyclohydrolase II: TBFG_11444, TBFG_11969.
(6) 5-Amino-6-(1-D-ribitylamino)uracil + L-3,4-Dihydroxybutan-2-one 4-phosphate <=> 6,7-Dimethyl-8-(D-ribityl)lumazine. 5-Amino-6-(1-D-ribitylamino)uracil + L-3,4-Dihydroxybutan-2-one 4-phosphate <=> 6,7-Dimethyl-8-(D-ribityl)lumazine + 2 H2O + Orthophosphate (R04457, EC 2.5.1.78). Catalysed by 6,7-dimethyl-8-ribityllumazine synthase: TBFG_11445.
(7) 6,7-Dimethyl-8-(D-ribityl)lumazine <=> Riboflavin. 2 6,7-Dimethyl-8-(D-ribityl)lumazine <=> Riboflavin + 5-Amino-6-(1-D-ribitylamino)uracil (R00066, EC 2.5.1.9). Catalysed by riboflavin synthase: TBFG_11441.
(8) Riboflavin <=> FMN. ATP + Riboflavin <=> ADP + FMN (R00549, EC 2.7.1.26). Catalysed by riboflavin kinase / FMN adenylyltransferase: TBFG_12799.
(9) FMN <=> FAD. ATP + FMN <=> Diphosphate + FAD (R00161, EC 2.7.7.2). Catalysed by riboflavin kinase / FMN adenylyltransferase: TBFG_12799.

## Menaquinone biosynthesis, chorismate (+ polyprenyl-PP) => menaquinol (module M00116, partly present)
(1) Chorismate <=> Isochorismate (R01717, EC 5.4.4.2). Catalysed by isochorismate synthase: TBFG_13241.
(2) Isochorismate <=> 2-Succinyl-5-enolpyruvyl-6-hydroxy-3-cyclohexene-1-carboxylate. Isochorismate + 2-Oxoglutarate <=> 2-Succinyl-5-enolpyruvyl-6-hydroxy-3-cyclohexene-1-carboxylate + CO2 (R08165, EC 2.2.1.9). Catalysed by 2-succinyl-5-enolpyruvyl-6-hydroxy-3-cyclohexene-1-carboxylate synthase: TBFG_10565.
(3) 2-Succinyl-5-enolpyruvyl-6-hydroxy-3-cyclohexene-1-carboxylate <=> (1R,6R)-6-Hydroxy-2-succinylcyclohexa-2,4-diene-1-carboxylate. Reaction R08166. No gene is listed for this step.
(4) (1R,6R)-6-Hydroxy-2-succinylcyclohexa-2,4-diene-1-carboxylate <=> 2-Succinylbenzoate. 2-Succinylbenzoate + H2O <=> (1R,6R)-6-Hydroxy-2-succinylcyclohexa-2,4-diene-1-carboxylate (R04031, EC 4.2.1.113). Catalysed by o-succinylbenzoate synthase: TBFG_10563.
(5) 2-Succinylbenzoate <=> 2-Succinylbenzoyl-CoA. ATP + 2-Succinylbenzoate + CoA <=> AMP + Diphosphate + 2-Succinylbenzoyl-CoA (R04030, EC 6.2.1.26). Catalysed by o-succinylbenzoate---CoA ligase: TBFG_10553.
(6) 2-Succinylbenzoyl-CoA <=> 1,4-Dihydroxy-2-naphthoyl-CoA. 2-Succinylbenzoyl-CoA <=> 1,4-Dihydroxy-2-naphthoyl-CoA + H2O (R07263, EC 4.1.3.36). Catalysed by naphthoate synthase: TBFG_10559.
(7) 1,4-Dihydroxy-2-naphthoyl-CoA <=> 1,4-Dihydroxy-2-naphthoate. 1,4-Dihydroxy-2-naphthoyl-CoA + H2O <=> 1,4-Dihydroxy-2-naphthoate + CoA (R07262, EC 3.1.2.28). Catalysed by 1,4-dihydroxy-2-naphthoyl-CoA hydrolase: TBFG_11875.
(8) 1,4-Dihydroxy-2-naphthoate + all-trans-Polyprenyl diphosphate <=> Demethylmenaquinol. all-trans-Polyprenyl diphosphate + 1,4-Dihydroxy-2-naphthoate <=> Demethylmenaquinol + Diphosphate + CO2 (R10757, EC 2.5.1.74). Catalysed by 1,4-dihydroxy-2-naphthoate polyprenyltransferase: TBFG_10545.
(9) Demethylmenaquinol <=> Menaquinol. Demethylmenaquinol + S-Adenosyl-L-methionine <=> Menaquinol + S-Adenosyl-L-homocysteine (R09736, EC 2.1.1.163). Catalysed by demethylmenaquinone methyltransferase / 2-methoxy-6-polyprenyl-1,4-benzoquinol methylase: TBFG_10568.

## Leucine degradation, leucine => acetoacetate + acetyl-CoA (module M00036, partly present)
(1) L-Leucine <=> 4-Methyl-2-oxopentanoate. L-Leucine + 2-Oxoglutarate <=> 4-Methyl-2-oxopentanoate + L-Glutamate (R01090, EC 2.6.1.42). Catalysed by branched-chain amino acid aminotransferase: TBFG_12238.
(2) 4-Methyl-2-oxopentanoate + Enzyme N6-(lipoyl)lysine => [Dihydrolipoyllysine-residue (2-methylpropanoyl)transferase] S-(3-methylbutanoyl)dihydrolipoyllysine. 4-Methyl-2-oxopentanoate + Thiamin diphosphate <=> 3-Methyl-1-hydroxybutyl-ThPP + CO2 (R07601, EC 1.2.4.4). Catalysed by 2-oxoisovalerate dehydrogenase E1 component subunit alpha: TBFG_12519; 2-oxoisovalerate dehydrogenase E1 component subunit beta: TBFG_12518. Then: 3-Methyl-1-hydroxybutyl-ThPP + Enzyme N6-(lipoyl)lysine <=> [Dihydrolipoyllysine-residue (2-methylpropanoyl)transferase] S-(3-methylbutanoyl)dihydrolipoyllysine + Thiamin diphosphate (R07602, EC 1.2.4.4). Catalysed by 2-oxoisovalerate dehydrogenase E1 component subunit alpha: TBFG_12519; 2-oxoisovalerate dehydrogenase E1 component subunit beta: TBFG_12518.
(3) [Dihydrolipoyllysine-residue (2-methylpropanoyl)transferase] S-(3-methylbutanoyl)dihydrolipoyllysine <=> 3-Methylbutanoyl-CoA + Enzyme N6-(dihydrolipoyl)lysine. 3-Methylbutanoyl-CoA + Enzyme N6-(dihydrolipoyl)lysine <=> CoA + [Dihydrolipoyllysine-residue (2-methylpropanoyl)transferase] S-(3-methylbutanoyl)dihydrolipoyllysine (R04097, EC 2.3.1.168). Catalysed by 2-oxoisovalerate dehydrogenase E2 component (dihydrolipoyl transacylase): TBFG_12517.
(4) Enzyme N6-(dihydrolipoyl)lysine <=> Enzyme N6-(lipoyl)lysine. Reaction R07618 (TBFG_10469), as in step 6 of module M00009.
(5) From the product of step 3: 3-Methylbutanoyl-CoA <=> 3-Methylcrotonyl-CoA. 3-Methylbutanoyl-CoA + FAD <=> 3-Methylcrotonyl-CoA + FADH2 (R04095, EC 1.3.8.7). Catalysed by acyl-CoA dehydrogenase: TBFG_10132, TBFG_10155, TBFG_10233, TBFG_10993, TBFG_13161.
(6) 3-Methylcrotonyl-CoA <=> 3-Methylglutaconyl-CoA. ATP + 3-Methylcrotonyl-CoA + HCO3- <=> ADP + Orthophosphate + 3-Methylglutaconyl-CoA (R04138, EC 6.4.1.4). Catalysed by 3-methylcrotonyl-CoA carboxylase alpha subunit: TBFG_12523; 3-methylcrotonyl-CoA carboxylase beta subunit: TBFG_12524.
(7) 3-Methylglutaconyl-CoA <=> (S)-3-Hydroxy-3-methylglutaryl-CoA. Reaction R02085. No gene is listed for this step.
(8) (S)-3-Hydroxy-3-methylglutaryl-CoA <=> Acetoacetate. Reaction R01360. No gene is listed for this step.

## Shikimate pathway, phosphoenolpyruvate + erythrose-4P => chorismate (module M00022, partly present)
(1) Phosphoenolpyruvate + D-Erythrose 4-phosphate <=> 2-Dehydro-3-deoxy-D-arabino-heptonate 7-phosphate. Phosphoenolpyruvate + D-Erythrose 4-phosphate + H2O <=> 2-Dehydro-3-deoxy-D-arabino-heptonate 7-phosphate + Orthophosphate (R01826, EC 2.5.1.54). Catalysed by 3-deoxy-7-phosphoheptulonate synthase: TBFG_12206.
(2) 2-Dehydro-3-deoxy-D-arabino-heptonate 7-phosphate <=> 3-Dehydroquinate. 2-Dehydro-3-deoxy-D-arabino-heptonate 7-phosphate <=> 3-Dehydroquinate + Orthophosphate (R03083, EC 4.2.3.4). Catalysed by 3-dehydroquinate synthase: TBFG_12558.
(3) 3-Dehydroquinate <=> 3-Dehydroshikimate. 3-Dehydroquinate <=> 3-Dehydroshikimate + H2O (R03084, EC 4.2.1.10). Catalysed by 3-dehydroquinate dehydratase II: TBFG_12557.
(4) 3-Dehydroshikimate <=> Shikimate. Reaction R02413. No gene is listed for this step.
(5) Shikimate <=> Shikimate 3-phosphate. ATP + Shikimate <=> ADP + Shikimate 3-phosphate (R02412, EC 2.7.1.71). Catalysed by shikimate kinase: TBFG_12559.
(6) Shikimate 3-phosphate <=> 5-O-(1-Carboxyvinyl)-3-phosphoshikimate. Phosphoenolpyruvate + Shikimate 3-phosphate <=> Orthophosphate + 5-O-(1-Carboxyvinyl)-3-phosphoshikimate (R03460, EC 2.5.1.19). Catalysed by 3-phosphoshikimate 1-carboxyvinyltransferase: TBFG_13256.
(7) 5-O-(1-Carboxyvinyl)-3-phosphoshikimate <=> Chorismate. 5-O-(1-Carboxyvinyl)-3-phosphoshikimate <=> Chorismate + Orthophosphate (R01714, EC 4.2.3.5). Catalysed by chorismate synthase: TBFG_12560.

## Tryptophan biosynthesis, chorismate => tryptophan (module M00023, partly present)
(1) Chorismate <=> Anthranilate. Chorismate + Ammonia <=> Anthranilate + Pyruvate + H2O (R00985, EC 4.1.3.27). Catalysed by anthranilate synthase component I: TBFG_11625. Alternatively: Chorismate + L-Glutamine <=> Anthranilate + Pyruvate + L-Glutamate (R00986, EC 4.1.3.27). Catalysed by anthranilate synthase component I: TBFG_11625.
(2) Anthranilate <=> N-(5-Phospho-D-ribosyl)anthranilate. N-(5-Phospho-D-ribosyl)anthranilate + Diphosphate <=> Anthranilate + 5-Phospho-alpha-D-ribose 1-diphosphate (R01073, EC 2.4.2.18). Catalysed by anthranilate phosphoribosyltransferase: TBFG_12220.
(3) N-(5-Phospho-D-ribosyl)anthranilate <=> 1-(2-Carboxyphenylamino)-1-deoxy-D-ribulose 5-phosphate (R03509, EC 5.3.1.24). Catalysed by phosphoribosyl isomerase A: TBFG_11619.
(4) 1-(2-Carboxyphenylamino)-1-deoxy-D-ribulose 5-phosphate <=> Indoleglycerol phosphate. 1-(2-Carboxyphenylamino)-1-deoxy-D-ribulose 5-phosphate <=> Indoleglycerol phosphate + CO2 + H2O (R03508, EC 4.1.1.48). Catalysed by indole-3-glycerol phosphate synthase: TBFG_11627.
(5) Indoleglycerol phosphate <=> L-Tryptophan. L-Serine + Indoleglycerol phosphate <=> L-Tryptophan + D-Glyceraldehyde 3-phosphate + H2O (R02722, EC 4.2.1.20). Catalysed by tryptophan synthase alpha chain: TBFG_11629; tryptophan synthase beta chain: TBFG_11628.

## De novo pyrimidine biosynthesis, glutamine (+ PRPP) => UMP (module M00051, partly present)
(1) L-Glutamine <=> Carbamoyl phosphate. Reaction R00575 (TBFG_11413, TBFG_11412), as in step 2 of module M00978.
(2) Carbamoyl phosphate <=> N-Carbamoyl-L-aspartate. Carbamoyl phosphate + L-Aspartate <=> Orthophosphate + N-Carbamoyl-L-aspartate (R01397, EC 2.1.3.2). Catalysed by aspartate carbamoyltransferase catalytic subunit: TBFG_11409.
(3) N-Carbamoyl-L-aspartate <=> (S)-Dihydroorotate. (S)-Dihydroorotate + H2O <=> N-Carbamoyl-L-aspartate (R01993, EC 3.5.2.3). Catalysed by dihydroorotase: TBFG_11410.
(4) (S)-Dihydroorotate <=> Orotate. (S)-Dihydroorotate + Quinone <=> Orotate + Hydroquinone (R01868, EC 1.3.5.2). Catalysed by dihydroorotate dehydrogenase: TBFG_12169.
(5) Orotate + 5-Phospho-alpha-D-ribose 1-diphosphate <=> Orotidine 5'-phosphate. Orotidine 5'-phosphate + Diphosphate <=> Orotate + 5-Phospho-alpha-D-ribose 1-diphosphate (R01870, EC 2.4.2.10). Catalysed by orotate phosphoribosyltransferase: TBFG_10387.
(6) Orotidine 5'-phosphate <=> UMP. Orotidine 5'-phosphate <=> UMP + CO2 (R00965, EC 4.1.1.23). Catalysed by orotidine-5'-phosphate decarboxylase: TBFG_11414.

## F420 biosynthesis, archaea (module M00378, partly present)
(1) 5-Amino-6-(1-D-ribitylamino)uracil <=> 5-Amino-5-(4-hydroxybenzyl)-6-(D-ribitylimino)-5,6-dihydrouracil. 5-Amino-6-(1-D-ribitylamino)uracil + L-Tyrosine + S-Adenosyl-L-methionine <=> 5-Amino-5-(4-hydroxybenzyl)-6-(D-ribitylimino)-5,6-dihydrouracil + Iminoglycine + L-Methionine + 5'-Deoxyadenosine (R12161, EC 2.5.1.147). Catalysed by FO synthase: TBFG_11198.
(2) 5-Amino-5-(4-hydroxybenzyl)-6-(D-ribitylimino)-5,6-dihydrouracil <=> 7,8-Didemethyl-8-hydroxy-5-deazariboflavin. 5-Amino-5-(4-hydroxybenzyl)-6-(D-ribitylimino)-5,6-dihydrouracil + S-Adenosyl-L-methionine <=> 7,8-Didemethyl-8-hydroxy-5-deazariboflavin + Ammonia + L-Methionine + 5'-Deoxyadenosine (R12162, EC 4.3.1.32). Catalysed by FO synthase: TBFG_11198.
(3) New starting compound: (2S)-2-Phospholactate <=> (2S)-Lactyl-2-diphospho-5'-guanosine. (2S)-2-Phospholactate + GTP <=> (2S)-Lactyl-2-diphospho-5'-guanosine + Diphosphate (R09397, EC 2.7.7.68). Catalysed by 2-phospho-L-lactate/phosphoenolpyruvate guanylyltransferase: TBFG_12998.
(4) (2S)-Lactyl-2-diphospho-5'-guanosine + 7,8-Didemethyl-8-hydroxy-5-deazariboflavin <=> Coenzyme F420-0. 7,8-Didemethyl-8-hydroxy-5-deazariboflavin + (2S)-Lactyl-2-diphospho-5'-guanosine <=> Coenzyme F420-0 + GMP (R09398, EC 2.7.8.28). Catalysed by LPPG:FO 2-phospho-L-lactate transferase: TBFG_13290.
(5) Coenzyme F420-0 <=> Coenzyme F420-1. Coenzyme F420-0 + GTP + L-Glutamate <=> Coenzyme F420-1 + GDP + Orthophosphate (R09399, EC 6.3.2.31). Catalysed by dehydro coenzyme F420 reductase / coenzyme F420-0:L-glutamate ligase / coenzyme F420-1:gamma-L-glutamate ligase: TBFG_13291.
(6) Coenzyme F420-1 <=> Coenzyme F420. Coenzyme F420-1 + GTP + L-Glutamate <=> Coenzyme F420 + GDP + Orthophosphate (R09400, EC 6.3.2.34). Catalysed by dehydro coenzyme F420 reductase / coenzyme F420-0:L-glutamate ligase / coenzyme F420-1:gamma-L-glutamate ligase: TBFG_13291.

## Thiamine biosynthesis, prokaryotes, AIR (+ DXP/glycine) => TMP/TPP (module M00895, partly present)
(1) Sulfur-carrier protein <=> Adenylyl-[sulfur-carrier protein]. Reaction R07459. No gene is listed for this step.
